Glyoxylate and dicarboxylate metabolism in an organism or community that the file does not name
Subsystem of SRR9274925.asm1 (Gibbons-Lab/2021_microbiome_course_data), a genome-scale metabolic model of an organism or community that the file does not name. It holds 4 reactions and 3 genes.
The model file names no subsystems; reactions are grouped by the subsystem or pathway that their identifiers have in BiGG, VMH, KEGG or MetaCyc, so a group may be only a fragment of its pathway.

1. 2-dehydro-3-deoxy-phosphogluconate aldolase, EC 4.1.3.16, 4.1.3.42
   4 Hydroxy 2 oxoglutarate <=> Glyoxylate + Pyruvate  (cytosol)

2. Glyoxylate oxidase
   Glyoxylate + H2O + Nicotinamide adenine dinucleotide => 2 H+ + Nicotinamide adenine dinucleotide - reduced + Oxalate  (cytosol)
   Genes: k141_13_83

3. Serine-glyoxilate aminotransferase, EC 2.6.1.45
   Glyoxylate + L-Serine <=> Glycine + Hydroxypyruvate  (cytosol)

4. (3R)-3-Hydroxybutanoyl-CoA hydro-lyase, EC 4.2.1.55
   (R)-3-Hydroxybutyryl-CoA <=> Crotonoyl-CoA + H2O  (cytosol)
   Genes: k141_12_28 or k141_12_29